Galactose metabolism in Vibrio parahaemolyticus v110
Subsystem of AGORA2 Vibrio parahaemolyticus v110, a genome-scale metabolic model of Vibrio parahaemolyticus v110, version 2.01. It holds 7 reactions and 11 genes.

- 2-Dehydro-3-deoxy-D-galactonate 6-phosphate <=> Glyceraldehyde 3-phosphate + Pyruvate in the cytosol. 2-dehydro-3-deoxy-6-phosphogalactonate aldolase (EC 4.1.2.21), encoded by WP_005465889.1 or I605_RS0124275. MetaNetX MNXR55208.
- ATP + D-Galactose => ADP + D-galactopyranose 1-phosphate + H+ in the cytosol. Galactokinase (EC 2.7.1.6), no gene assigned. MetaNetX MNXR32659.
- D-galactopyranose 1-phosphate + H+ + UTP <=> Diphosphate + UDP-D-galactose(2-) in the cytosol. Galactose-1-Phosphate Uridylyltransferase (EC 2.7.7.10, 2.7.7.64), encoded by WP_020841212.1 or I605_RS0118740. Rhea 14212; KEGG R00502; MetaNetX MNXR100014.
- UDPglucose <=> UDP-D-galactose(2-) in the cytosol. UDPglucose 4-Epimerase (EC 5.1.3.2), encoded by WP_021454473.1 or WP_023624149.1 or I605_RS0101975. KEGG R00291; MetaNetX MNXR105057.
- D-galactopyranose 1-phosphate + UDPglucose <=> D-Glucose 1-phosphate + UDP-D-galactose(2-) in the cytosol. UDPglucose-Hexose-1-Phosphate Uridylyltransferase (EC 2.7.7.12), no gene assigned. KEGG R00955; MetaNetX MNXR105090.
- D-Glucose 1-phosphate + H+ + UTP <=> Diphosphate + UDPglucose in the cytosol. UTP-Glucose-1-Phosphate Uridylyltransferase (EC 2.7.7.9), encoded by WP_023624916.1 or I605_RS0125095. MetaNetX MNXR69105.
- 1,4-Lactone + H2O <=> 4-Hydroxyacid + H+ in the cytosol. 1,4-Lactone hydroxyacylhydrolase, encoded by WP_005496173.1 or WP_005463517.1.